One subsystem of SRR9222212.asm1 (Gibbons-Lab/2021_microbiome_course_data), a genome-scale metabolic model of an organism or community that the file does not name: 7 reactions and 1 gene.
The model file names no subsystems; reactions are grouped by the subsystem or pathway that their identifiers have in BiGG, VMH, KEGG or MetaCyc, so a group may be only a fragment of its pathway.

- 4 Oxopentanoate + ATP + CoA → 4 Oxopentanoyl CoA + AMP + Diphosphate in the cytosol. Levulinate CoA ligase, no gene assigned.
- 4 Oxopentanoyl CoA + H+ + NADH → 4 Hydroxypentanoyl CoA + NAD+ in the cytosol. 4 Oxopentanoyl CoA 4 dehydrogenase (NAD), encoded by k141_106_2.
- 4 Hydroxypentanoyl CoA + ATP → 4 Phosphooxypentanoyl CoA + ADP + H+ in the cytosol. 4 Hydroxypentanoyl CoA kinase, no gene assigned.
- 4 Phosphooxypentanoyl CoA → 3 Pentenoyl CoA + Phosphate in the cytosol. 4 (Phosphooxy pentanoyl CoA mutase, no gene assigned.
- 3 Pentenoyl CoA ⇌ 2 Pentenoyl CoA in the cytosol. 4 (Phosphooxy pentanoyl CoA mutase, no gene assigned.
- 2 Pentenoyl CoA + H2O → 3-Hydroxypentoyl-CoA in the cytosol. 4 (Phosphooxy pentanoyl CoA mutase, no gene assigned.
- 4 Oxopentanoyl CoA + H+ + NADPH → 4 Hydroxypentanoyl CoA + NADP+ in the cytosol. 4 Oxopentanoyl CoA 4 dehydrogenase (NADP), encoded by k141_106_2.

Subsystem: Alternate Carbon, Levulinate Metabolism